Path2Models BMID000000142421: Glycosphingolipid biosynthesis - ganglio series
Organism: Enterobacter aerogenes EA1509E
2 reactions and 1 gene.
The model assigns no subsystems; reactions are grouped by the KEGG pathway of their KEGG reaction, so a group may be only a fragment of its pathway. Arrows are two-way because the pipeline did not curate directions.

1. (N-Acetylneuraminyl)-galactosylglucosylceramide N-acetylgalactosaminyltransferase (MNXR56880_i), EC 2.4.1.165, 2.4.1.92
   H(+) + UDP + beta-D-GalNAc-(1->4)-[alpha-Neu5Ac-(2->3)]-beta-D-Gal-(1->4)-beta-D-Glc-(1<->1')-Cer <-> UDP-N-acetyl-alpha-D-galactosamine + alpha-N-acetylneuraminyl-(2->3)-alpha-D-galactosyl-(1->4)-beta-D-glucosyl-(1<->1)-ceramide  (intracellular)
   Genes: ST548_p4961

2. N-Acetyl-D-galactosaminyl-(N-acetylneuraminyl)-D-galactosyl-D- glucosylceramide N-acetylhexosaminohydrolase (MNXR59672_i), EC 3.2.1.52
   H2O + beta-D-GalNAc-(1->4)-[alpha-Neu5Ac-(2->3)]-beta-D-Gal-(1->4)-beta-D-Glc-(1<->1')-Cer <-> N-acetyl-D-galactosamine + alpha-N-acetylneuraminyl-(2->3)-alpha-D-galactosyl-(1->4)-beta-D-glucosyl-(1<->1)-ceramide  (intracellular)
   Genes: ST548_p4961